Metabolic pathways - Chanodichthys erythropterus (predatory carp) (part 13 of 13)
KEGG pathway cery01100
Organism: Chanodichthys erythropterus (predatory carp) (Eukaryotes > Animals > Fishes > Cypriniformes)
Genes are placed on KEGG's reference pathway by orthology. The organism may not use every step.

Further reactions
- 9(10)-EpOME <=> Linoleate. Linoleate + Oxygen + NADPH + H+ <=> 9(10)-EpOME + NADP+ + H2O (R07055, EC 1.14.14.1). Catalysed by cytochrome P450 family 2 subfamily J: 137018370, 137018936, 137018939, 137018940, 137018941; cytochrome P450 family 3 subfamily A: 137012543, 137012551, 137017785, 137017787, cyp3a65.
- 12(13)-EpOME <=> Linoleate. Linoleate + Oxygen + NADPH + H+ <=> 12(13)-EpOME + NADP+ + H2O (R07056, EC 1.14.14.1). Catalysed by cytochrome P450 family 2 subfamily J: 137018370, 137018936, 137018939, 137018940, 137018941; cytochrome P450 family 3 subfamily A: 137012543, 137012551, 137017785, 137017787, cyp3a65.
- 1-(1-Alkenyl)-sn-glycero-3-phosphoethanolamine <=> O-1-Alk-1-enyl-2-acyl-sn-glycero-3-phosphoethanolamine. O-1-Alk-1-enyl-2-acyl-sn-glycero-3-phosphoethanolamine + H2O <=> 1-(1-Alkenyl)-sn-glycero-3-phosphoethanolamine + Carboxylate (R07379, EC 3.1.1.4). Catalysed by secretory phospholipase A2: proca1, pla2g10, pla2g12b, 137026460, 137027228, pla2g3, pla2g12a; phospholipase B1, membrane-associated: plb1, si:dkey-177p2.18; cytosolic phospholipase A2: pla2g4aa, pla2g4f.2, pla2g4f.1, pla2g4ab, 137033892, 137033991, 137034085, 137035008, 137035015, 137035016, 137035017, 137035018, 137035020, 137035021, 137035022, 137035023, 137035024, 137035025, 137035029, 137035030, 137035031; calcium-independent phospholipase A2: pla2g6; HRAS-like suppressor 3: 137021801.
- 1-(1-Alkenyl)-sn-glycero-3-phosphoethanolamine <=> 1-(1-Alkenyl)-sn-glycerol. 1-(1-Alkenyl)-sn-glycero-3-phosphoethanolamine + H2O <=> 1-(1-Alkenyl)-sn-glycerol + Ethanolamine phosphate (R07380, EC 3.1.4.-). Catalysed by ectonucleotide pyrophosphatase/phosphodiesterase family member 6: enpp6 (137018897).
- 1-(1-Alkenyl)-sn-glycero-3-phosphoethanolamine <=> 1-(1-Alkenyl)-sn-glycero-3-phosphate. 1-(1-Alkenyl)-sn-glycero-3-phosphoethanolamine + H2O <=> 1-(1-Alkenyl)-sn-glycero-3-phosphate + Ethanolamine (R07388, EC 3.1.4.39). Catalysed by ectonucleotide pyrophosphatase/phosphodiesterase family member 2: enpp2 (137024582), enpp2l (137037424); lysophospholipase D: gdpd1 (137005041), gdpd3b (137007760), gdpd3a (137017502).
- 9-cis-Retinol <=> 9-cis-Retinal. 9-cis-Retinol + NAD+ <=> 9-cis-Retinal + NADH + H+ (R08382, EC 1.1.1.315). Catalysed by 11-cis-retinol dehydrogenase / 3alpha-hydroxysteroid dehydrogenase: rdh5.
- 9-cis-Retinal <=> 9-cis-Retinoic acid. 9-cis-Retinal + Oxygen + H2O <=> 9-cis-Retinoic acid + Hydrogen peroxide (R08384, EC 1.2.3.1). Catalysed by aldehyde oxidase: aox6, aox5.
- 9-cis-Retinal <=> 9-cis-Retinoic acid. 9-cis-Retinal + NAD+ + H2O <=> 9-cis-Retinoic acid + NADH + H+ (R08385, EC 1.2.1.36). Catalysed by retinal dehydrogenase: aldh1a2, aldh1a3.
- 9-cis-Retinol <=> 9-cis-Retinal. 9-cis-Retinol + NADP+ <=> 9-cis-Retinal + NADPH + H+ (R08383, EC 1.1.1.-). Catalysed by dehydrogenase/reductase SDR family member 4: dhrs4; retinol dehydrogenase 12: si:dkey-94e7.2, rdh12l, zgc:112332, si:dkey-73n8.3, rdh12, si:ch211-107o10.3, crdhl, crdh.
- Allopregnanolone <=> 5alpha-Pregnane-3alpha,17alpha-diol-20-one. Allopregnanolone + [Reduced NADPH---hemoprotein reductase] + Oxygen <=> 5alpha-Pregnane-3alpha,17alpha-diol-20-one + [Oxidized NADPH---hemoprotein reductase] + H2O (R13213, EC 1.14.14.19). Catalysed by steroid 17alpha-monooxygenase / 17alpha-hydroxyprogesterone deacetylase: cyp17a2, cyp17a1, 137020081.
- N-Acetyl-D-galactosamine <=> N-Acetyl-alpha-D-galactosamine 1-phosphate. N-Acetyl-D-galactosamine + ATP <=> N-Acetyl-alpha-D-galactosamine 1-phosphate + ADP (R08967, EC 2.7.1.157). Catalysed by N-acetylgalactosamine kinase: galk2 (137015158).
- Links Long-chain acyl-CoA and CoA. Long-chain acyl-CoA + H2O <=> Long-chain fatty acid + CoA (R09450, EC 3.1.2.2). Catalysed by acyl-coenzyme A thioesterase 1/2/4: 137018413; acyl-coenzyme A thioesterase THEM4: them4 (137030939); acyl-coenzyme A thioesterase 7: acot7; acyl-coenzyme A thioesterase MBLAC2: mblac2 (137034826).
- Prostaglandin F2alpha <=> Prostaglandin H2. Thioredoxin + Prostaglandin H2 <=> Thioredoxin disulfide + Prostaglandin F2alpha (R09506, EC 1.11.1.20). Catalysed by prostamide/prostaglandin F2alpha synthase: prxl2b (137021391).
- FADH2 <=> FAD. FAD + NADPH + H+ <=> FADH2 + NADP+ (R09520, EC 1.5.1.30). Catalysed by biliverdin reductase / flavin reductase: blvrb.
- Phosphatidylinositol-3,4,5-trisphosphate <=> 1-Phosphatidyl-1D-myo-inositol 3,4-bisphosphate. Phosphatidylinositol-3,4,5-trisphosphate + H2O <=> 1-Phosphatidyl-1D-myo-inositol 3,4-bisphosphate + Orthophosphate (R09827, EC 3.1.3.36, 3.1.3.86). Catalysed by inositol polyphosphate 5-phosphatase INPP5B/F: ocrl, inpp5b; phosphatidylinositol-3,4,5-trisphosphate 5-phosphatase 1: inpp5d (137010717); phosphatidylinositol-3,4,5-trisphosphate 5-phosphatase 2: inppl1a (137004458), inppl1b (137020868); inositol polyphosphate 5-phosphatase INPP5E: inpp5e; synaptojanin: synj1.
- Leukotriene C4 <=> Leukotriene D4. Leukotriene C4 + H2O <=> Leukotriene D4 + L-Glutamate (R09875, EC 3.4.19.14). Catalysed by gamma-glutamyltranspeptidase / glutathione hydrolase / leukotriene-C4 hydrolase: ggt1a, ggt5a, ggt1b, ggt5b, 137031780, 137032251, 137032839.
- 2,3-Epoxymenaquinone <=> Menaquinol. 2,3-Epoxymenaquinone + Gla protein + H2O <=> Menaquinol + Gla protein precursor + CO2 + Oxygen (R09991, EC 4.1.1.90). Catalysed by vitamin K-dependent gamma-carboxylase: ggcx.
- 2,3-Epoxymenaquinone <=> Menaquinone. 2,3-Epoxymenaquinone + Dithiothreitol <=> Menaquinone + Oxidized dithiothreitol + H2O (R09992, EC 1.17.4.4). Catalysed by vitamin-K-epoxide reductase (warfarin-sensitive): vkorc1, vkorc1l1.
- Linamarin <=> Acetone cyanohydrin. Linamarin + H2O <=> Acetone cyanohydrin + beta-D-Glucose (R10040, EC 3.2.1.21). Catalysed by beta-glucosidase: gba3.
- N-Acetylaspartylglutamate <=> N-Acetyl-L-aspartate. ATP + N-Acetyl-L-aspartate + L-Glutamate <=> ADP + Orthophosphate + N-Acetylaspartylglutamate (R10678, EC 6.3.2.41). Catalysed by beta-citrylglutamate/N-acetylaspartylglutamate synthase: rimkla.
- Very-long-chain (3R)-3-hydroxyacyl-CoA <=> Very-long-chain 3-oxoacyl-CoA. Very-long-chain (3R)-3-hydroxyacyl-CoA + NADP+ <=> Very-long-chain 3-oxoacyl-CoA + NADPH + H+ (R10826, EC 1.1.1.330). Catalysed by 17beta-estradiol 17-dehydrogenase / very-long-chain 3-oxoacyl-CoA reductase: hsd17b12a, hsd17b12b, hsd20b2.
- Very-long-chain (3R)-3-hydroxyacyl-CoA <=> Very-long-chain trans-2,3-dehydroacyl-CoA. Very-long-chain (3R)-3-hydroxyacyl-CoA <=> Very-long-chain trans-2,3-dehydroacyl-CoA + H2O (R10827, EC 4.2.1.134). Catalysed by very-long-chain (3R)-3-hydroxyacyl-CoA dehydratase: hacd3 (137023348), hacd4 (137029906), hacd1 (137031006), hacd2 (137035728).
- 1-Phosphatidyl-1D-myo-inositol 3,5-bisphosphate <=> 1-Phosphatidyl-1D-myo-inositol 5-phosphate. 1-Phosphatidyl-1D-myo-inositol 3,5-bisphosphate + H2O <=> 1-Phosphatidyl-1D-myo-inositol 5-phosphate + Orthophosphate (R10928, EC 3.1.3.95). Catalysed by myotubularin: mtm1; myotubularin-related protein 1/2: 137013303, mtmr1a (137031050), mtmr2 (137033641); myotubularin-related protein 3/4: mtmr3 (137026834), mtmr4 (137033684), 137033757; myotubularin-related protein 6/7/8: mtmr6 (137014100), mtmr7a (137020485), mtmr7b (137031872), mtmr8 (137034284); myotubularin-related protein 14: mtmr14 (137010593).
- 1-Phosphatidyl-1D-myo-inositol 5-phosphate <=> 1-Phosphatidyl-D-myo-inositol 4,5-bisphosphate. ATP + 1-Phosphatidyl-1D-myo-inositol 5-phosphate <=> ADP + 1-Phosphatidyl-D-myo-inositol 4,5-bisphosphate (R05803, EC 2.7.1.149). Catalysed by 1-phosphatidylinositol-5-phosphate 4-kinase: pip4k2ab (137002747), pip4k2ca (137009433), pip4k2aa (137013960), pip4k2cb (137021244).
- (S)-2-Aminobutanoate <=> 2-Oxobutanoate. (S)-2-Aminobutanoate + 2-Oxoglutarate <=> 2-Oxobutanoate + L-Glutamate (R10991, EC 2.6.1.42). Catalysed by branched-chain amino acid aminotransferase: bcat2, bcat1.
- (S)-2-Aminobutanoate <=> 2-Oxobutanoate. L-Alanine + 2-Oxobutanoate <=> Pyruvate + (S)-2-Aminobutanoate (R10992, EC 2.6.1.44). Catalysed by alanine-glyoxylate transaminase / (R)-3-amino-2-methylpropionate-pyruvate transaminase: agxt2.
- (S)-2-Aminobutanoate <=> gamma-L-Glutamyl-L-2-aminobutyrate. ATP + L-Glutamate + (S)-2-Aminobutanoate <=> ADP + Orthophosphate + gamma-L-Glutamyl-L-2-aminobutyrate (R10993, EC 6.3.2.2). Catalysed by glutamate---cysteine ligase catalytic subunit: gclc; glutamate---cysteine ligase regulatory subunit: gclm.
- gamma-L-Glutamyl-L-2-aminobutyrate <=> Ophthalmate. ATP + gamma-L-Glutamyl-L-2-aminobutyrate + Glycine <=> ADP + Orthophosphate + Ophthalmate (R10994, EC 6.3.2.3). Catalysed by glutathione synthase: gss.
- 1-Phosphatidyl-1D-myo-inositol 3,5-bisphosphate <=> 1-Phosphatidyl-1D-myo-inositol 3-phosphate. 1-Phosphatidyl-1D-myo-inositol 3,5-bisphosphate + H2O <=> 1-Phosphatidyl-1D-myo-inositol 3-phosphate + Orthophosphate (R12124, EC 3.1.3.-). Catalysed by phosphatidylinositol 3,5-bisphosphate 5-phosphatase: fig4a (137019257).
- Polyprenol <=> Dolichol. Dolichol + NADP+ <=> Polyprenol + NADPH + H+ (R12299, EC 1.3.1.94). Catalysed by 3-oxo-5-alpha-steroid 4-dehydrogenase 3 / polyprenol reductase: srd5a3.
- Dolichol <=> Dolichyl phosphate. CTP + Dolichol <=> CDP + Dolichyl phosphate (R01018, EC 2.7.1.108). Catalysed by dolichol kinase: dolk (137012873).
- Dolichol <=> Dolichal. Dolichol + NADP+ <=> Dolichal + NADPH + H+ (R13403, EC 1.1.1.441). Catalysed by polyprenol dehydrogenase [NAD(P)H]: dhrsx (137032345).
- Dolichal <=> ditrans,polycis-Polyprenal. Dolichal + NADP+ <=> ditrans,polycis-Polyprenal + NADPH + H+ (R13444, EC 1.3.1.94). Catalysed by 3-oxo-5-alpha-steroid 4-dehydrogenase 3 / polyprenol reductase: srd5a3.
- C22972 <=> C22966 + Hexadecanoic acid. C22972 + H2O <=> C22966 + Hexadecanoic acid (R12687, EC 3.-.-.-). Catalysed by GPI inositol-deacylase: pgap1.
- C22966 <=> C22967. C22966 + H2O <=> C22967 + Unsaturated fatty acid (R13395, EC 3.1.1.-). Catalysed by post-GPI attachment to proteins factor 3: pgap3.
- Daidzin <=> Daidzein. Daidzin + H2O <=> Daidzein + beta-D-Glucose (R13051, EC 3.2.1.21). Catalysed by beta-glucosidase: gba3.
- 5alpha-Pregnane-3,20-dione <=> 5alpha-Pregnan-17alpha-ol-3,20-dione. 5alpha-Pregnane-3,20-dione + [Reduced NADPH---hemoprotein reductase] + Oxygen <=> 5alpha-Pregnan-17alpha-ol-3,20-dione + [Oxidized NADPH---hemoprotein reductase] + H2O (R13212, EC 1.14.14.19). Catalysed by steroid 17alpha-monooxygenase / 17alpha-hydroxyprogesterone deacetylase: cyp17a2, cyp17a1, 137020081.
- (GlcN)1 (Man)3 (EtN)2 (P)2 (protein)1 (Ino-P)1 <=> (GalNAc)1 (GlcN)1 (Man)3 (EtN)2 (P)2 (protein)1 (Ino-P)1. UDP-N-acetyl-D-galactosamine + G13046 <=> UDP + G13350 (R13390). Catalysed by post-GPI attachment to proteins factor 4: pgap4 (137021482).
- (GalNAc)1 (GlcN)1 (Man)3 (EtN)2 (P)2 (protein)1 (Ino-P)1 <=> (Gal)1 (GalNAc)1 (GlcN)1 (Man)3 (EtN)2 (P)2 (protein)1 (Ino-P)1. UDP-D-galactose + G13350 <=> UDP + G13351 (R13391, EC 2.4.1.62). Catalysed by ganglioside galactosyltransferase: b3galt4.
- Polyprenol <=> ditrans,polycis-Polyprenal. Polyprenol + NAD+ <=> ditrans,polycis-Polyprenal + NADH + H+ (R13402, EC 1.1.1.441). Catalysed by polyprenol dehydrogenase [NAD(P)H]: dhrsx.
- 21-Deoxycortisol <=> 11beta-Hydroxyandrost-4-ene-3,17-dione. 21-Deoxycortisol + [Reduced NADPH---hemoprotein reductase] + Oxygen <=> 11beta-Hydroxyandrost-4-ene-3,17-dione + Acetate + [Oxidized NADPH---hemoprotein reductase] + H2O (R13460, EC 1.14.14.32). Catalysed by steroid 17alpha-monooxygenase / 17alpha-hydroxyprogesterone deacetylase: cyp17a2, cyp17a1, 137020081.
- Acyl-[acyl-carrier protein] + Malonyl-[acyl-carrier protein] <=> 3-Oxoacyl-[acyl-carrier protein] + CO2 + Acyl-carrier protein (R02768, EC 2.3.1.179). Catalysed by 3-oxoacyl-[acyl-carrier-protein] synthase II: oxsm.

Other genes on the map
- 137023270: ubiquinol-cytochrome c reductase iron-sulfur subunit [K00411; EC 7.1.1.8]
- uqcrfs1 (137030335): cytochrome b-c1 complex subunit Rieske, mitochondrial [K00411; EC 7.1.1.8]
- CYTB (20160557): cytochrome b [K00412]
- cyc1 (137011087): cytochrome c1, heme protein, mitochondrial [K00413]
- uqcrc1 (137011283): cytochrome b-c1 complex subunit 1, mitochondrial isoform X1 [K00414]
- uqcrc2b (137007513): cytochrome b-c1 complex subunit 2, mitochondrial isoform X1 [K00415]
- uqcrc2a (137017975): ubiquinol-cytochrome c reductase core protein 2a [K00415]
- 137003439: ubiquinol-cytochrome c reductase subunit 6 [K00416]
- uqcrh (137010895): cytochrome b-c1 complex subunit 6, mitochondrial [K00416]
- uqcrb (137002051): cytochrome b-c1 complex subunit 7 [K00417]
- uqcrq (137021608): cytochrome b-c1 complex subunit 8 [K00418]
- uqcr10 (137013054): cytochrome b-c1 complex subunit 9 [K00419]
- uqcr11 (137003171): cytochrome b-c1 complex subunit 10 [K00420]
- scd (137007402): stearoyl-CoA desaturase (Delta-9 desaturase) [K00507; EC 1.14.19.1]
- scdb (137020099): stearoyl-CoA desaturase (Delta-9 desaturase) [K00507; EC 1.14.19.1]
- b3gat1a (137022957): galactosylgalactosylxylosylprotein 3-beta-glucuronosyltransferase 1 [K00735; EC 2.4.1.135]
- b3gat1b (137028613): galactosylgalactosylxylosylprotein 3-beta-glucuronosyltransferase 1 [K00735; EC 2.4.1.135]
- 137028614: galactosylgalactosylxylosylprotein 3-beta-glucuronosyltransferase 1 [K00735; EC 2.4.1.135]
- st6gal2b (137011360): beta-galactoside alpha-2,6-sialyltransferase (sialyltransferase 2) [K00779; EC 2.4.3.1]
- st6gal2a (137036029): beta-galactoside alpha-2,6-sialyltransferase (sialyltransferase 2) [K00779; EC 2.4.3.1]
- glcea (137015273): heparosan-N-sulfate-glucuronate 5-epimerase [K01793; EC 5.1.3.17]
- glceb (137029803): heparosan-N-sulfate-glucuronate 5-epimerase [K01793; EC 5.1.3.17]
- ATP8 (20160549): (RefSeq) ATP synthase F0 subunit 8 [K02125]
- ATP6 (20160551): (RefSeq) ATP synthase F0 subunit 6 [K02126]
- atp5pb (137026505): F-type H+-transporting ATPase subunit b [K02127]
- atp5mc1 (137010534): F-type H+-transporting ATPase subunit c [K02128]
- atp5mc3b (137010829): F-type H+-transporting ATPase subunit c [K02128]
- atp5mc3a (137036089): F-type H+-transporting ATPase subunit c [K02128]
- atp5mf (137017773): F-type H+-transporting ATPase subunit f [K02130]
- atp5pf (137032115): F-type H+-transporting ATPase subunit 6 [K02131]
- atp5f1a (137012109): F-type H+-transporting ATPase subunit alpha [K02132]
- atp5f1b (137021667): F-type H+-transporting ATPase subunit beta [K02133; EC 7.1.2.2]
- atp5f1d (137027735): F-type H+-transporting ATPase subunit delta [K02134]
- atp5f1e (137010824): F-type H+-transporting ATPase subunit epsilon [K02135]
- atp5f1c (137023969): F-type H+-transporting ATPase subunit gamma [K02136]
- atp5po (137035950): F-type H+-transporting ATPase subunit O [K02137]
- atp5pd (137009746): F-type H+-transporting ATPase subunit d [K02138]
- atp5mg (137034235): F-type H+-transporting ATPase subunit g [K02140]
- atp6v1h (137002763): V-type proton ATPase subunit H isoform X1 [K02144]
- atp6v1ab (137013430): V-type H+-transporting ATPase subunit A [K02145; EC 7.1.2.2]
- atp6v1aa (137033600): V-type H+-transporting ATPase subunit A [K02145; EC 7.1.2.2]
- atp6v0d1 (137030416): V-type proton ATPase subunit d 1 [K02146]
- atp6v1b2a (137006507): (RefSeq) V-type proton ATPase subunit B, kidney isoform [K02147]
- atp6v1b2b (137029737): (RefSeq) V-type proton ATPase subunit B, brain isoform [K02147]
- atp6v1c2 (137006667): V-type H+-transporting ATPase subunit C [K02148]
- atp6v1c1b (137037288): V-type H+-transporting ATPase subunit C [K02148]
- atp6v1c1a (137037471): V-type H+-transporting ATPase subunit C [K02148]
- atp6v1d (137018625): V-type H+-transporting ATPase subunit D [K02149]
- atp6v1e1a (137015473): V-type H+-transporting ATPase subunit E [K02150]
- atp6v1e1b (137023783): V-type H+-transporting ATPase subunit E [K02150]
- atp6v1f (137024492): V-type H+-transporting ATPase subunit F [K02151]
- atp6v1g1 (137034014): V-type H+-transporting ATPase subunit G [K02152]
- atp6v0e1 (137017635): V-type H+-transporting ATPase subunit e [K02153]
- atp6v0e2 (137028995): V-type H+-transporting ATPase subunit e [K02153]
- atp6v0a1b (137013464): V-type proton ATPase 116 kDa subunit a [K02154]
- si:ch73-173p19.2 (137013671): V-type proton ATPase 116 kDa subunit a 1 [K02154]
- atp6v0a1a (137017484): V-type proton ATPase 116 kDa subunit a isoform X1 [K02154]
- tcirg1b (137019241): T cell immune regulator 1, ATPase H+ transporting V0 subunit a3b [K02154]
- atp6v0a2a (137027475): V-type proton ATPase 116 kDa subunit a 2 isoform X1 [K02154]
- tcirg1a (137032304): V-type proton ATPase 116 kDa subunit a 3 isoform X1 [K02154]
- atp6v0a2b (137033750): V-type proton ATPase 116 kDa subunit a [K02154]
- atp6v0cb (137014131): ATPase H+ transporting V0 subunit cb [K02155]
- atp6v0ca (137017466): ATPase H+ transporting V0 subunit ca [K02155]
- COX1 (20160546): cytochrome c oxidase subunit I [K02256; EC 7.1.1.9]
- cox11 (137007489): (RefSeq) cytochrome c oxidase assembly protein COX11, mitochondrial [K02258]
- cox17 (137036399): (RefSeq) cytochrome c oxidase copper chaperone [K02260]
- COX2 (20160547): cytochrome c oxidase subunit II [K02261]
- COX3 (20160550): cytochrome c oxidase subunit III [K02262]
- cox4i2 (137009344): cytochrome c oxidase subunit 4 isoform 2, mitochondrial isoform X1 [K02263]
- cox4i1l (137013572): cytochrome c oxidase subunit 4I1-like [K02263]
- cox4i1 (137022627): cytochrome c oxidase subunit 4 isoform 1, mitochondrial [K02263]
- cox5aa (137014988): cytochrome c oxidase subunit 5Aa [K02264]
- cox5ab (137023495): cytochrome c oxidase subunit 5Ab [K02264]
- cox5b2 (137020322): cytochrome c oxidase subunit 5B2 [K02265]
- cox5bb (137026672): cytochrome c oxidase subunit 5B1 [K02265]
- cox5ba (137029460): cytochrome c oxidase subunit 5B, mitochondrial [K02265]
- cox6a2 (137017573): cytochrome c oxidase subunit 6A2, mitochondrial [K02266]
- cox6a1 (137027229): cytochrome c oxidase subunit 6A1, mitochondrial [K02266]
- cox6b1 (137014028): cytochrome c oxidase subunit 6B1 [K02267]
- cox6b2 (137031883): cytochrome c oxidase subunit 6B2 [K02267]
- cox6c (137011300): cytochrome c oxidase subunit 6C [K02268]
- cox7a1 (137004729): cytochrome c oxidase subunit 7A1, mitochondrial [K02270]
- cox7a2a (137006207): cytochrome c oxidase subunit 7A2a [K02270]
- cox7a2l (137007601): cytochrome c oxidase subunit 7A-related protein, mitochondrial [K02270]
- cox7a2b (137019219): cytochrome c oxidase subunit 7A2b [K02270]
- 137019899: cytochrome c oxidase subunit 7a [K02270]
- cox7b (137012994): cytochrome c oxidase subunit 7B, mitochondrial [K02271]
- cox7c (137034570): cytochrome c oxidase subunit 7C, mitochondrial [K02272]
- cox8a (137012767): cytochrome c oxidase subunit 8A, mitochondrial [K02273]
- cox8b (137014979): cytochrome c oxidase subunit 8B [K02273]
- si:dkey-85n7.8 (137018392): COX8 domain-containing protein [K02273]
- fuom (137020058): L-fucose mutarotase [K02431; EC 5.1.3.29]
- gnpda2 (137018865): glucosamine-6-phosphate deaminase [K02564; EC 3.5.99.6]
- gnpda1 (137019863): glucosamine-6-phosphate deaminase [K02564; EC 3.5.99.6]
- ndst1b (137012078): heparan sulfate N-deacetylase/N-sulfotransferase NDST1 [K02576; EC 3.5.1.-, 2.8.2.8]
- ndst1a (137018540): heparan sulfate N-deacetylase/N-sulfotransferase NDST1 [K02576; EC 3.5.1.-, 2.8.2.8]
- ndst2b (137007339): heparan sulfate N-deacetylase/N-sulfotransferase NDST2 [K02577; EC 3.5.1.-, 2.8.2.8]
- ndst2a (137020494): heparan sulfate N-deacetylase/N-sulfotransferase NDST2 [K02577; EC 3.5.1.-, 2.8.2.8]
- ndst3 (137031764): heparan sulfate N-deacetylase/N-sulfotransferase NDST4 [K02579; EC 3.5.1.-, 2.8.2.8]
- slc33a1 (137023469): MFS transporter, PAT family, solute carrier family 33 (acetyl-CoA transportor), member 1 [K03372; EC 2.3.1.-]
- atp6v0b (137003333): V-type proton ATPase 21 kDa proteolipid subunit [K03661]
- atp6ap1a (137008859): ATPase H+ transporting accessory protein 1a [K03662]
- atp6ap1b (137009387): V-type proton ATPase subunit S1b [K03662]
- ndufs4 (137034907): NADH dehydrogenase (ubiquinone) Fe-S protein 4 [K03937]
- ndufs5 (137037916): NADH dehydrogenase (ubiquinone) Fe-S protein 5 [K03938]
- ndufs6 (137037543): NADH dehydrogenase (ubiquinone) Fe-S protein 6 [K03939]
- ndufv3 (137036349): NADH dehydrogenase (ubiquinone) flavoprotein 3 [K03944]
- ndufa1 (137011950): NADH dehydrogenase (ubiquinone) 1 alpha subcomplex subunit 1 [K03945]
- ndufa2 (137012926): NADH dehydrogenase (ubiquinone) 1 alpha subcomplex subunit 2 [K03946]
- ndufa3 (137024502): NADH dehydrogenase (ubiquinone) 1 alpha subcomplex subunit 3 [K03947]
- coxfa4b (137008106): NADH dehydrogenase (ubiquinone) 1 alpha subcomplex subunit 4 [K03948]
- coxfa4a (137010757): NADH dehydrogenase (ubiquinone) 1 alpha subcomplex subunit 4 [K03948]
- 137011491: NADH dehydrogenase (ubiquinone) 1 alpha subcomplex subunit 4 [K03948]
- ndufa5 (137023799): NADH dehydrogenase (ubiquinone) 1 alpha subcomplex subunit 5 [K03949]
- ndufa6 (137008124): NADH dehydrogenase (ubiquinone) 1 alpha subcomplex subunit 6 [K03950]
- ndufa7 (137026619): NADH dehydrogenase (ubiquinone) 1 alpha subcomplex subunit 7 [K03951]
- ndufa8 (137027497): NADH dehydrogenase (ubiquinone) 1 alpha subcomplex subunit 8 [K03952]
- ndufa9a (137014879): NADH dehydrogenase (ubiquinone) 1 alpha subcomplex subunit 9 [K03953]
- ndufa10 (137035658): NADH dehydrogenase (ubiquinone) 1 alpha subcomplex subunit 10 [K03954]
- ndufab1b (137012284): NADH dehydrogenase (ubiquinone) 1 alpha/beta subcomplex 1, acyl-carrier protein [K03955]
- ndufab1a (137032690): NADH dehydrogenase (ubiquinone) 1 alpha/beta subcomplex 1, acyl-carrier protein [K03955]
- ndufa11 (137021193): NADH dehydrogenase (ubiquinone) 1 alpha subcomplex subunit 11 [K03956]
- ndufb2 (137024552): NADH dehydrogenase (ubiquinone) 1 beta subcomplex subunit 2 [K03958]
- ndufb3 (137036492): NADH dehydrogenase (ubiquinone) 1 beta subcomplex subunit 3 [K03959]
- ndufb4 (137014151): NADH dehydrogenase (ubiquinone) 1 beta subcomplex subunit 4 [K03960]
- ndufb5 (137011157): NADH dehydrogenase (ubiquinone) 1 beta subcomplex subunit 5 [K03961]
- ndufb6 (137031505): NADH dehydrogenase (ubiquinone) 1 beta subcomplex subunit 6 [K03962]
- ndufb7 (137033196): NADH dehydrogenase (ubiquinone) 1 beta subcomplex subunit 7 [K03963]
- ndufb8 (137007879): NADH dehydrogenase (ubiquinone) 1 beta subcomplex subunit 8 [K03964]
- ndufb9 (137024178): NADH dehydrogenase (ubiquinone) 1 beta subcomplex subunit 9 [K03965]
- ndufb10 (137009843): NADH dehydrogenase (ubiquinone) 1 beta subcomplex subunit 10 [K03966]
- ndufc1 (137017324): NADH dehydrogenase (ubiquinone) 1 subunit C1 [K03967]
- ndufc2 (137004932): NADH dehydrogenase (ubiquinone) 1 subunit C2 [K03968]
- gpaa1 (137002942): GPI-anchor transamidase subunit GAA1 [K05289]
- pigk (137003044): GPI-anchor transamidase subunit K [K05290]
- pigs (137012610): GPI-anchor transamidase subunit S [K05291]
- pigt (137009272): GPI-anchor transamidase subunit T [K05292]
- pigu (137011045): GPI-anchor transamidase subunit U [K05293]
- cycsb (137010939): cytochrome c [K08738]
- b4galnt3b (137022729): beta-1,4-N-acetylgalactosaminyltransferase 3 [K09656; EC 2.4.1.244]
- b4galnt4a (137014908): beta-1,4-N-acetylgalactosaminyltransferase 4 [K09657; EC 2.4.1.244]
- b4galnt4b (137030323): beta-1,4-N-acetylgalactosaminyltransferase 4 [K09657; EC 2.4.1.244]
- si:ch211-269c21.2 (137015525): carbohydrate 4-sulfotransferase 8 [K09672; EC 2.8.2.-]
- chst8 (137023484): carbohydrate 4-sulfotransferase 8 [K09672; EC 2.8.2.-]
- chst10 (137032110): carbohydrate 3-sulfotransferase 10 [K09674; EC 2.8.2.-]
- b3gat2 (137020592): galactosylgalactosylxylosylprotein 3-beta-glucuronosyltransferase 2 [K10157; EC 2.4.1.135]
- ndufb11 (137026919): NADH dehydrogenase (ubiquinone) 1 beta subcomplex subunit 11 [K11351]
- ndufa12 (137023972): NADH dehydrogenase (ubiquinone) 1 alpha subcomplex subunit 12 [K11352]
- ndufa13 (137002772): NADH dehydrogenase (ubiquinone) 1 alpha subcomplex subunit 13 [K11353]
- pdhx (137014729): dihydrolipoamide dehydrogenase-binding protein of pyruvate dehydrogenase complex [K13997]
- pfkfb1 (137009383): 6-phosphofructo-2-kinase / fructose-2,6-biphosphatase 1 [K19028; EC 2.7.1.105, 3.1.3.46]
- pfkfb2a (137008896): 6-phosphofructo-2-kinase / fructose-2,6-biphosphatase 2 [K19029; EC 2.7.1.105, 3.1.3.46]
- pfkfb2b (137021598): 6-phosphofructo-2-kinase / fructose-2,6-biphosphatase 2 [K19029; EC 2.7.1.105, 3.1.3.46]
- pfkfb4b (137010795): 6-phosphofructo-2-kinase / fructose-2,6-biphosphatase 4 [K19030; EC 2.7.1.105, 3.1.3.46]
- pfkfb4a (137021460): 6-phosphofructo-2-kinase / fructose-2,6-biphosphatase 4 [K19030; EC 2.7.1.105, 3.1.3.46]

Modules complete in this genome
- Steroid hormone biosynthesis, cholesterol => pregnenolone => progesterone (M00107)
- C21-Steroid hormone biosynthesis, progesterone => cortisol/cortisone (M00109)
- C19/C18-Steroid hormone biosynthesis, pregnenolone => androstenedione => estrone (M00110)
- Serine biosynthesis, glycerate-3P => serine (M00020)
- GABA (gamma-Aminobutyrate) shunt (M00027)
- Thyroid hormone biosynthesis, tyrosine => triiodothyronine/thyroxine (M00043)
- C10-C20 isoprenoid biosynthesis, non-plant eukaryotes (M00367)
- Urea cycle (M00029)
- Methionine degradation (M00035)
- Ubiquinone biosynthesis, eukaryotes, 4-hydroxybenzoate + polyprenyl-PP => ubiquinone (M00128)
- Pyrimidine degradation, uracil => beta-alanine, thymine => 3-aminoisobutanoate (M00046)
- De novo purine biosynthesis, PRPP + glutamine => IMP (M00048)
- Adenine ribonucleotide biosynthesis, IMP => ADP,ATP (M00049)
- Guanine ribonucleotide biosynthesis, IMP => GDP,GTP (M00050)
- Pyrimidine ribonucleotide biosynthesis, UMP => UDP/UTP,CDP/CTP (M00052)
- Inositol phosphate metabolism, PI=> PIP2 => Ins(1,4,5)P3 => Ins(1,3,4,5)P4 (M00130)
- Inositol phosphate metabolism, Ins(1,3,4,5)P4 => Ins(1,3,4)P3 => myo-inositol (M00131)
- Inositol phosphate metabolism, Ins(1,3,4)P3 => phytate (M00132)
- Polyamine biosynthesis, arginine => ornithine => putrescine (M00134)
- Lysine degradation, lysine => saccharopine => acetoacetyl-CoA (M00032)
- Deoxyribonucleotide biosynthesis, ADP/GDP/CDP/UDP => dATP/dGTP/dCTP/dUTP (M00053)
- Methionine salvage pathway (M00034)
- Leucine degradation, leucine => acetoacetate + acetyl-CoA (M00036)
- beta-Oxidation, acyl-CoA synthesis (M00086)
- GABA biosynthesis, eukaryotes, putrescine => GABA (M00135)
- Lactosylceramide biosynthesis (M00066)
- C1-unit interconversion, eukaryotes (M00141)
- NADH:ubiquinone oxidoreductase, mitochondria (M00142)
- N-glycan precursor biosynthesis (M00055)
- Glycosaminoglycan biosynthesis, linkage tetrasaccharide (M00057)
- Glycosaminoglycan biosynthesis, chondroitin sulfate backbone (M00058)
- Glycosaminoglycan biosynthesis, heparan sulfate backbone (M00059)
- Cysteine biosynthesis, homocysteine + serine => cysteine (M00338)
- Melatonin biosynthesis, animals, tryptophan => serotonin => melatonin (M00037)
- Tryptophan metabolism, tryptophan => kynurenine => 2-aminomuconate (M00038)
- Catecholamine biosynthesis, tyrosine => dopamine => noradrenaline => adrenaline (M00042)
- Tyrosine degradation, tyrosine => homogentisate (M00044)
- Histidine degradation, histidine => N-formiminoglutamate => glutamate (M00045)
- Creatine pathway (M00047)
- NADH dehydrogenase (ubiquinone) Fe-S protein/flavoprotein complex, mitochondria (M00143)
- NADH dehydrogenase (ubiquinone) 1 alpha subcomplex (M00146)
- Succinate dehydrogenase (ubiquinone) (M00148)
- Citrate cycle, first carbon oxidation, oxaloacetate => 2-oxoglutarate (M00010)
- Citrate cycle, second carbon oxidation, 2-oxoglutarate => oxaloacetate (M00011)
- Glycolysis, core module involving three-carbon compounds (M00002)
- Gluconeogenesis, oxaloacetate => fructose-6P (M00003)
- Pentose phosphate pathway (Pentose phosphate cycle) (M00004)
- PRPP biosynthesis, ribose-5P => PRPP (M00005)
- Pentose phosphate pathway, oxidative phase, glucose-6P => ribulose-5P (M00006)
- Glycolysis (Embden-Meyerhof pathway), glucose => pyruvate (M00001)
- Glutathione biosynthesis, glutamate => glutathione (M00118)
- Fatty acid elongation in endoplasmic reticulum (M00415)
- Pentose phosphate pathway, non-oxidative phase, fructose-6P => ribose-5P (M00007)
- Citrate cycle (TCA cycle, Krebs cycle) (M00009)
- Cholecalciferol biosynthesis (M00103)
- Glucuronate pathway (uronate pathway) (M00014)
- Proline biosynthesis, glutamate => proline (M00015)
- Coenzyme A biosynthesis, pantothenate => CoA (M00120)
- C5 isoprenoid biosynthesis, mevalonate pathway (M00095)
- Acylglycerol degradation (M00098)
- Sphingosine biosynthesis (M00099)
- Sphingosine degradation (M00100)
- Cholesterol biosynthesis, FPP => cholesterol (M00101)
- Propanoyl-CoA metabolism, propanoyl-CoA => succinyl-CoA (M00741)
- Purine degradation, xanthine => urea (M00546)
- Cytochrome bc1 complex respiratory unit (M00151)
- Cytochrome bc1 complex (M00152)
- Cytochrome c oxidase (M00154)
- UDP-Glc biosynthesis, Glc => UDP-Glc (M00549)
- Betaine biosynthesis, choline => betaine (M00555)
- Glycine cleavage system (M00621)
- Galactose degradation, Leloir pathway, galactose => alpha-D-glucose-1P (M00632)
- UDP-Gal biosynthesis, Gal => UDP-Gal (M00554)
- Sulfoglycolipids biosynthesis, ceramide/1-alkyl-2-acylglycerol => sulfatide/seminolipid (M00067)
- Glycosphingolipid biosynthesis, ganglio series, LacCer => GT3 (M00069)
- Glycosphingolipid biosynthesis, lacto-series, LacCer => Lc4Cer (M00070)
- Glycosphingolipid biosynthesis, neolacto-series, LacCer => nLc4Cer (M00071)
- N-glycosylation by oligosaccharyltransferase (M00072)
- N-glycan precursor trimming (M00073)
- N-glycan biosynthesis, complex type (M00075)
- Dermatan sulfate degradation (M00076)
- Chondroitin sulfate degradation (M00077)
- V-type ATPase, eukaryotes (M00160)
- Heparan sulfate degradation (M00078)
- Keratan sulfate degradation (M00079)
- Fatty acid biosynthesis, initiation (M00082)
- Fatty acid biosynthesis, elongation (M00083)
- Pyruvate oxidation, pyruvate => acetyl-CoA (M00307)
- Fatty acid elongation in mitochondria (M00085)
- beta-Oxidation (M00087)
- Triacylglycerol biosynthesis (M00089)
- Phosphatidylcholine (PC) biosynthesis, choline => PC (M00090)
- Phosphatidylcholine (PC) biosynthesis, PE => PC (M00091)
- Phosphatidylethanolamine (PE) biosynthesis, ethanolamine => PE (M00092)
- Ceramide biosynthesis (M00094)
- beta-Oxidation, peroxisome, VLCFA (M00861)
- Fatty acid biosynthesis in mitochondria, animals (M00873)
- Heme biosynthesis, animals and fungi, glycine => heme (M00868)
- Tetrahydrobiopterin biosynthesis, GTP => BH4 (M00842)
- Arginine biosynthesis, ornithine => arginine (M00844)
- Glycogen degradation, glycogen => glucose-6P (M00855)
- Glycogen biosynthesis, glucose-1P => glycogen/starch (M00854)
- Lipoic acid biosynthesis, eukaryotes, octanoyl-ACP => dihydrolipoyl-H (M00882)
- Lipoic acid biosynthesis, animals and bacteria, octanoyl-ACP => dihydrolipoyl-H => dihydrolipoyl-E2 (M00883)
- Molybdenum cofactor biosynthesis, GTP => molybdenum cofactor (M00880)
- UDP-GlcNAc biosynthesis, eukaryotes, Fru-6P => UDP-GlcNAc (M00892)
- O-glycan biosynthesis, mannose type (core M3) (M00872)
- Pyrimidine deoxyribonucleotide biosynthesis, UDP => dTTP (M00938)
- Proline degradation, proline => glutamate (M00970)
- Proline metabolism (M00972)
- Guanine ribonucleotide degradation, GMP => Urate (M00959)
- CMP-Neu5Ac/Neu5Gc biosynthesis, animals, UDP-GlcNAc => CMP-Neu5Ac => CMP-Neu5Gc (M00955)
- Betaine metabolism, animals, betaine => glycine (M00974)
- Adenine ribonucleotide degradation, AMP => Urate (M00958)
- GPI-anchor remodeling (M00983)
- UDP-GlcNAc biosynthesis, GlcNAc => UDP-GlcNAc (M01003)
- GDP-Man biosynthesis, Man => GDP-Man (M01015)
- GDP-Man biosynthesis, Fru-6P => GDP-Man (M01000)
- C19-Steroid hormone biosynthesis, pregnenolone => testosterone => dihydrotestosterone (M00976)
